A KEGG organism pathway
Organism: Curtobacterium flaccumfaciens AGQB46 (Prokaryotes > Bacteria > Actinomycetota > Curtobacterium)
Genes are placed on KEGG's reference pathway by orthology. The organism may not use every step.
Only part of this genome's gene assignments is listed here.

## Genes
rpoB (OE229_01655): DNA-directed RNA polymerase subunit beta [K03043; EC 2.7.7.6]
rpoC (OE229_01650): DNA-directed RNA polymerase subunit beta' [K03046; EC 2.7.7.6]
rpoZ (OE229_12360): DNA-directed RNA polymerase subunit omega [K03060; EC 2.7.7.6]

The pathway described above: RNA polymerase - Curtobacterium flaccumfaciens AGQB46
KEGG pathway cpoi03020
Class: Genetic Information Processing > Transcription
